Glycine, serine and threonine metabolism in Gemmatimonas aurantiaca T-27
Subsystem of KBase model GCF_000010305.1, a genome-scale metabolic model of Gemmatimonas aurantiaca T-27. It holds 19 reactions and 27 genes.
The model file names no subsystems; reactions are grouped by the subsystem or pathway that their identifiers have in BiGG, VMH, KEGG or MetaCyc, so a group may be only a fragment of its pathway.

1. ATP:L-aspartate 4-phosphotransferase (rxn00337_c0), EC 2.7.2.4
   ATP + L-Aspartate ⇌ ADP + 4-Phospho-L-aspartate  (cytosol)
   Genes: GAU_RS09190 and GAU_RS06990

2. L-Aspartate-4-semialdehyde:NADP+ oxidoreductase (phosphorylating) (rxn01643_c0), EC 1.2.1.11
   NADPH + H+ + 4-Phospho-L-aspartate → NADP + Phosphate + L-Aspartate4-semialdehyde  (cytosol)
   Genes: GAU_RS09195

3. L-Homoserine:NAD+ oxidoreductase (rxn01301_c0), EC 1.1.1.3
   NAD + L-Homoserine ⇌ NADH + H+ + L-Aspartate4-semialdehyde  (cytosol)
   Genes: GAU_RS20900 and GAU_RS06990

4. L-Homoserine:NADP+ oxidoreductase (rxn01302_c0), EC 1.1.1.3
   NADP + L-Homoserine ⇌ NADPH + H+ + L-Aspartate4-semialdehyde  (cytosol)
   Genes: GAU_RS20900 and GAU_RS06990

5. ATP:(R)-glycerate 3-phosphotransferase (rxn01102_c0), EC 2.7.1.31
   ATP + Glycerate ⇌ ADP + H+ + 3-Phosphoglycerate  (cytosol)
   Genes: GAU_RS13490

6. 3-Phospho-D-glycerate:NAD+ 2-oxidoreductase (rxn01101_c0), EC 1.1.1.95
   NAD + 3-Phosphoglycerate ⇌ NADH + H+ + 3-Phosphonooxypyruvate  (cytosol)
   Genes: GAU_RS19350 and GAU_RS07645 and GAU_RS01000 and GAU_RS04610

7. O-phospho-L-serine phosphohydrolase (rxn00420_c0), EC 3.1.3.3
   H2O + phosphoserine → Phosphate + L-Serine  (cytosol)
   Genes: GAU_RS00990

8. L-serine ammonia-lyase (rxn00165_c0), EC 4.2.1.13, 4.3.1.17, 4.3.1.19
   L-Serine → NH3 + Pyruvate  (cytosol)
   Genes: GAU_RS04230 and GAU_RS04225

9. 5,10-Methylenetetrahydrofolate:glycine hydroxymethyltransferase (rxn00692_c0), EC 2.1.2.1
   H2O + Glycine + 5-10-Methylenetetrahydrofolate ⇌ L-Serine + Tetrahydrofolate  (cytosol)
   Genes: GAU_RS06610

10. L-serine hydro-lyase [adding 1-C-(indol-3-yl)glycerol 3-phosphate; L-tryptophan and glyceraldehyde-3-phosphate-forming] (rxn01964_c0), EC 4.2.1.20
   L-Serine + Indoleglycerol phosphate → H2O + L-Tryptophan + Glyceraldehyde3-phosphate  (cytosol)
   Genes: GAU_RS08820 and GAU_RS08835

11. S-aminomethyldihydrolipoylprotein:(6S)-tetrahydrofolate aminomethyltransferase (ammonia-forming) (rxn06600_c0), EC 2.1.2.10
   Tetrahydrofolate + S-Aminomethyldihydrolipoylprotein → NH3 + 5-10-Methylenetetrahydrofolate + Dihydrolipolprotein  (cytosol)
   Genes: GAU_RS12860 and GAU_RS03910

12. dihydrolipoylprotein:NAD+ oxidoreductase (rxn06493_c0), EC 1.8.1.4
   NAD + Dihydrolipolprotein ⇌ NADH + H+ + Lipoylprotein  (cytosol)
   Genes: (GAU_RS03910 and GAU_RS03905) or GAU_RS03910

13. glycine:lipoylprotein oxidoreductase (decarboxylating and acceptor-aminomethylating) (rxn06377_c0), EC 1.4.4.2
   Glycine + H+ + Lipoylprotein → CO2 + S-Aminomethyldihydrolipoylprotein  (cytosol)
   Genes: GAU_RS03905

14. O-phospho-L-homoserine phosphate-lyase (adding water;L-threonine-forming) (rxn01069_c0), EC 4.2.3.1, 4.2.99.2
   H2O + O-Phospho-L-homoserine → Phosphate + L-Threonine  (cytosol)
   Genes: GAU_RS08205 and GAU_RS06995

15. L-threonine ammonia-lyase (2-oxobutanoate-forming) (rxn00737_c0), EC 4.3.1.19
   L-Threonine ⇌ NH3 + 2-Oxobutyrate  (cytosol)
   Genes: GAU_RS13840 and GAU_RS00880

16. L-Threonine:NAD+ oxidoreductase (rxn01068_c0), EC 1.1.1.103
   NAD + L-Threonine ⇌ NADH + H+ + L-2-Amino-acetoacetate  (cytosol)
   Genes: GAU_RS03350

17. Acetyl-CoA:glycine C-acetyltransferase (rxn00274_c0), EC 2.3.1.29
   Acetyl-CoA + Glycine ⇌ CoA + L-2-Amino-acetoacetate  (cytosol)
   Genes: GAU_RS03345

18. L-threonine acetaldehyde-lyase (glycine-forming) (rxn00541_c0), EC 4.1.2.5
   L-Threonine ⇌ Glycine + Acetaldehyde  (cytosol)
   Genes: GAU_RS05665

19. L-cystathionine cysteine-lyase (deaminating; 2-oxobutanoate-forming) (rxn00742_c0), EC 4.4.1.1
   H2O + Cystathionine → NH3 + L-Cysteine + 2-Oxobutyrate  (cytosol)
   Genes: GAU_RS01200 and GAU_RS12515

Genes: GAU_RS04230, GAU_RS04225, GAU_RS03910, GAU_RS03905, GAU_RS09190, GAU_RS06990, GAU_RS13490, GAU_RS06610, GAU_RS20900, GAU_RS09195, GAU_RS13840, GAU_RS00880, GAU_RS00990, GAU_RS08205, GAU_RS06995, GAU_RS19350, GAU_RS07645, GAU_RS01000, GAU_RS04610, GAU_RS12860, GAU_RS03350, GAU_RS01200, GAU_RS12515, GAU_RS05665, GAU_RS08820, GAU_RS08835, GAU_RS03345